One subsystem of TBepi2057_SEED_model (joshamilton/Hamilton_acI_2017), a genome-scale metabolic model of an organism or community that the file does not name: 3 reactions and 1 gene.
The model file names no subsystems; reactions are grouped by the subsystem or pathway that their identifiers have in BiGG, VMH, KEGG or MetaCyc, so a group may be only a fragment of its pathway.

- 2 Geranylgeranyl diphosphate -> PPi + Prephytoene diphosphate in the cytosol_0. Geranylgeranyl-diphosphate:geranylgeranyl-diphosphate (EC 2.5.1.32), encoded by TBepi2057_CDS_1641.
- Prephytoene diphosphate -> Phytoene + PPi in the cytosol_0. prephytoene diphosphate:geranylgeranyl-diphosphate (EC 2.5.1.32), encoded by TBepi2057_CDS_1641.
- Prephytoene diphosphate -> 15-cis-Phytoene + PPi in the cytosol_0. prephytoene diphosphate:geranylgeranyl-diphosphate (EC 2.5.1.32), encoded by TBepi2057_CDS_1641.

Subsystem: Carotenoid biosynthesis